3,5-dichlorocatechol degradation in an organism or community that the file does not name
Subsystem of GCA_013393365.1 (dienerlab/2026_strain_course), a genome-scale metabolic model of an organism or community that the file does not name. It holds 3 reactions and 1 gene.

1. 3-oxoadipate:NAD+ oxidoreductase, EC 1.3.1.32
   H+ + NADH + Maleylacetate -> NAD + 3-Oxoadipate  (cytosol)
   Genes: AP022321_1_1345
   KEGG R02988; MetaNetX MNXR107871

2. 3-oxoadipate:NADP+ oxidoreductase, EC 1.3.1.32
   H+ + NADPH + Maleylacetate -> NADP + 3-Oxoadipate  (cytosol)
   Genes: AP022321_1_1345
   KEGG R02989; MetaNetX MNXR107872

3. maleylacetate reductase, EC 1.3.1.32
   H+ + NADH + 5-Methylmaleylacetate -> NAD + 2-Methyl-3-oxoadipate  (cytosol)
   Genes: AP022321_1_1345